1-Acyl-sn-glycero-3-phosphoglycerol (N-C12:0) metabolism (SMP0683444)

Organism: Alloprevotella tannerae
Category: Metabolite Pathway / Metabolic
Propagated by homology from SMP0653493

Summary:
The metabolism of 1-Acyl-sn-glycero-3-phosphoethanolamine compounds represents a tightly coordinated sequence of biosynthetic and degradative processes that connect lipid metabolism with central carbon pathways such as glycolysis. The pathway typically begins with the formation of glycerol 3-phosphate, generated through the NADPH-dependent reduction of dihydroxyacetone phosphate (DHAP) by glycerol-3-phosphate dehydrogenase, linking the lipid pathway to glycolytic intermediates. This glycerol 3-phosphate then serves as a foundational scaffold for phospholipid biosynthesis. In the first acylation step, glycerol-3-phosphate acyltransferase transfers an acyl group from a corresponding acyl-CoA (such as lauroyl-, myristoyl-, or palmitoyl-CoA) to the sn-1 position, producing a lysophosphatidic acid (LysoPA) species. A second acyl chain, typically unsaturated, is added at the sn-2 position by 1-acylglycerol-3-phosphate O-acyltransferase, forming a fully acylated phosphatidic acid (PA). This PA is then activated by CDP-diglyceride synthetase using cytidine triphosphate (CTP) to yield CDP-diacylglycerol (CDP-DG), a key intermediate in the biosynthesis of phospholipids. Through the action of phosphatidylserine synthase, L-serine is incorporated to form phosphatidylserine (PS), which is subsequently decarboxylated by phosphatidylserine decarboxylase to produce phosphatidylethanolamine (PE). This PE can then undergo N-acylation of its ethanolamine headgroup, catalyzed by phospholipase A1, which transfers an additional acyl group (often saturated) from an acyl-CoA to form 1-Acyl-sn-glycero-3-phosphoethanolamine (N-acyl-PE). At this point, the N-acyl-PE molecule may function as a membrane-associated signaling or structural lipid. However, it can also be routed back into central metabolism. Glycerophosphoryl diester phosphodiesterase hydrolyzes the compound to yield 1-acyl-sn-glycerol 3-phosphate, ethanolamine, and a proton. The liberated ethanolamine is further catabolized by ethanolamine ammonia-lyase, which converts it into acetaldehyde and ammonia. Acetaldehyde is then oxidized by acetaldehyde dehydrogenase in the presence of NAD⁺ and Coenzyme A to form acetyl-CoA, a core metabolic intermediate that feeds directly into the TCA cycle or glycolysis via the acetyl-CoA.